AGORA2 Streptococcus agalactiae str Gottschalk 13227: Fatty acid oxidation
Organism: Streptococcus agalactiae str Gottschalk 13227
11 reactions and 11 genes.

reaction | equation | compartment | EC | gene rule | PMID
acetyl-CoA C-acyltransferase (butanoyl-CoA) (r) | Acetyl-CoA + Butanoyl-CoA ⇌ 3-Oxohexanoyl-CoA + CoA | cytosol | 2.3.1.16 | SAG0210_RS116785 or (WP_000796105.1 or SAG0210_RS116785) | -
acetyl-CoA C-acyltransferase (hexanoyl-CoA) (r) | Acetyl-CoA + Hexanoyl-CoA (n-C6:0CoA) ⇌ 3-Oxooctanoyl-CoA + CoA | cytosol | 2.3.1.16 | SAG0210_RS116785 | -
acetyl-CoA C-acyltransferase (octanoyl-CoA) (r) | Acetyl-CoA + Octanoyl-CoA (n-C8:0CoA) ⇌ 3-Oxodecanoyl-CoA + CoA | cytosol | 2.3.1.16 | SAG0210_RS116785 | -
acetyl-CoA C-acyltransferase (decanoyl-CoA) (r) | Acetyl-CoA + Decanoyl-CoA (n-C10:0CoA) ⇌ 3-Oxododecanoyl-CoA + CoA | cytosol | 2.3.1.16 | SAG0210_RS116785 | -
acetyl-CoA C-acyltransferase (dodecanoyl-CoA) (r) | Acetyl-CoA + Dodecanoyl-CoA (n-C12:0CoA) ⇌ 3-Oxotetradecanoyl-CoA + CoA | cytosol | 2.3.1.16 | SAG0210_RS116785 | -
acetyl-CoA C-acyltransferase (tetradecanoyl-CoA) (r) | Acetyl-CoA + Tetradecanoyl-CoA (n-C14:0CoA) ⇌ 3-oxopalmitoyl-CoA(4-) + CoA | cytosol | 2.3.1.16 | SAG0210_RS116785 | -
Acetyl Coenzyme A Acp Transacylase | acyl carrier protein + Acetyl-CoA ⇌ Acetyl-ACP + CoA | cytosol | 2.3.1.38 | SAG0210_RS120285 and (SAG0210_RS117840 or SAG0210_RS120310) | -
(3S)-3-Hydroxyacyl-CoA:NAD+ oxidoreductase | (S)-3-Hydroxyacyl-CoA + NAD+ ⇌ 3-Oxoacyl-CoA + H+ + NADH | cytosol | - | SAG0210_RS112455 | -
(S)-3-Hydroxybutanoyl-CoA:NADP+ oxidoreductase | 3-Hydroxybutanoyl-CoA + NADP+ ⇌ Acetoacetyl-CoA + 2 H+ + NADPH | cytosol | - | WP_000153115.1 or SAG0210_RS112455 | -
Malonyl Coenzyme A-Acp Transacylase | acyl carrier protein + Malonyl-CoA ⇌ CoA + Malonyl-[acyl-carrier protein] | cytosol | 2.3.1.85 | fabD [WP_001044779.1] or SAG0210_RS120300 | -
Palmitoyl-CoA:retinol O-acyltransferase | O2 + Palmitoyl-CoA (n-C16:0CoA) + All-trans-Retinol → Retinyl Palmitate + CoA + H2O | cytosol | - | SAG0210_RS119785 or WP_032455382.1 | -

Genes: SAG0210_RS116785, WP_000796105.1, SAG0210_RS120285, SAG0210_RS117840, SAG0210_RS120310, SAG0210_RS112455, WP_000153115.1, fabD, SAG0210_RS120300, SAG0210_RS119785, WP_032455382.1